GLU transport in Acinetobacter baumannii strain 470.1866
Subsystem of iCN718 strain model 470.1866, a genome-scale metabolic model of Acinetobacter baumannii strain 470.1866. It holds 3 reactions and 6 genes.

1. L-glutamate transport via ABC system (GLUabc), EC 3.6.3.21
   ATP C10H12N5O13P3 [cytosol] + L-Glutamate [extracellular space] + H2O [cytosol] → ADP C10H12N5O10P2 [cytosol] + L-Glutamate [cytosol] + H+ [cytosol] + Phosphate [cytosol]
   Genes: artP and ABAYE2160 and ABAYE2161 and ABAYE2159

2. Intracellular transport (GLUtr)
   L-Glutamate [cytosol] → L-Glutamate [endoplasmic reticulum]

3. Na+/glutamate symport (GLUt4)
   L-Glutamate [extracellular space] + Sodium [extracellular space] → L-Glutamate [cytosol] + Sodium [cytosol]
   Genes: ABAYE1309 or ABAYE2187

Genes: artP, ABAYE2160, ABAYE2161, ABAYE2159, ABAYE1309, ABAYE2187